One subsystem of AGORA2 Lactobacillus iners DSM 13335, a genome-scale metabolic model of Lactobacillus iners DSM 13335, version 2.01: 7 reactions and 1 gene.
Reactions are grouped by the subsystem they have in other AGORA2 strains.

1. acetyl-CoA C-acyltransferase (butanoyl-CoA) (r), EC 2.3.1.16
   Acetyl-CoA + Butanoyl-CoA <-> 3-Oxohexanoyl-CoA + CoA  (cytoplasm)
   Genes: g.2008.peg.350 or g.2008.peg.350

2. acetyl-CoA C-acyltransferase (hexanoyl-CoA) (r), EC 2.3.1.16
   Acetyl-CoA + Hexanoyl-CoA (n-C6:0CoA) <-> 3-Oxooctanoyl-CoA + CoA  (cytoplasm)
   Genes: g.2008.peg.350

3. acetyl-CoA C-acyltransferase (octanoyl-CoA) (r), EC 2.3.1.16
   Acetyl-CoA + Octanoyl-CoA (n-C8:0CoA) <-> 3-Oxodecanoyl-CoA + CoA  (cytoplasm)
   Genes: g.2008.peg.350

4. acetyl-CoA C-acyltransferase (decanoyl-CoA) (r), EC 2.3.1.16
   Acetyl-CoA + Decanoyl-CoA (n-C10:0CoA) <-> 3-Oxododecanoyl-CoA + CoA  (cytoplasm)
   Genes: g.2008.peg.350

5. acetyl-CoA C-acyltransferase (dodecanoyl-CoA) (r), EC 2.3.1.16
   Acetyl-CoA + Dodecanoyl-CoA (n-C12:0CoA) <-> 3-Oxotetradecanoyl-CoA + CoA  (cytoplasm)
   Genes: g.2008.peg.350

6. acetyl-CoA C-acyltransferase (tetradecanoyl-CoA) (r), EC 2.3.1.16
   Acetyl-CoA + Tetradecanoyl-CoA (n-C14:0CoA) <-> 3-oxopalmitoyl-CoA(4-) + CoA  (cytoplasm)
   Genes: g.2008.peg.350

7. Malonyl Coenzyme A-Acp Transacylase, EC 2.3.1.85
   acyl carrier protein + Malonyl-CoA <-> CoA + Malonyl-[acyl-carrier protein]  (cytoplasm)

Subsystem: Fatty acid oxidation